One subsystem of Integrated_model_2008_MOPS_glycerol_lb1000_GPR_C0063_bio037 (medeirosfilho1/Integration-paeruginosa), a genome-scale metabolic model of Pseudomonas aeruginosa PAO1: 3 reactions.
The model file names no subsystems; reactions are grouped by the subsystem or pathway that their identifiers have in BiGG, VMH, KEGG or MetaCyc, so a group may be only a fragment of its pathway.

1. Catalase, EC 1.11.1.21, 1.11.1.6
   2 Hydrogen peroxide -> 2 H2O + O2  (cytosol)

2. Catalase, EC 1.11.1.21, 1.11.1.6
   2 Hydrogen peroxide -> 2 H2O + O2  (cytosol)

3. Catalase, EC 1.11.1.21, 1.11.1.6
   2 Hydrogen peroxide -> 2 H2O + O2  (cytosol)

Subsystem: ROS Detoxification